Folate Metabolism in Escherichia coli str. K-12 substr. MG1655
Subsystem of eco_Lim_v7 (matthewmoore1/Limonene-Project), a genome-scale metabolic model of Escherichia coli str. K-12 substr. MG1655. It holds 9 reactions and 10 genes.
The model file names no subsystems; reactions are grouped by the subsystem or pathway that their identifiers have in BiGG, VMH, KEGG or MetaCyc, so a group may be only a fragment of its pathway.

- Glycolaldehyde + H2O + Nicotinamide adenine dinucleotide → Glycolate + 2 H+ + Nicotinamide adenine dinucleotide - reduced in the cytoplasm. Glycolaldehyde dehydrogenase (EC 1.2.1.21), encoded by aldA [b1415].
- 5-Formyltetrahydrofolate + H+ → H2O + 5,10-Methenyltetrahydrofolate in the cytoplasm. Aminomethyltransferase (EC 2.1.2.10), encoded by fau [b2912].
- H2O + 5,10-Methenyltetrahydrofolate ⇌ 10-Formyltetrahydrofolate + H+ in the cytoplasm. methenyltetrahydrofolate cyclohydrolase (EC 1.5.1.15, 3.5.4.9), encoded by folD [b0529].
- 10-Formyltetrahydrofolate + H2O → Formate + H+ + 5,6,7,8-Tetrahydrofolate in the cytoplasm. formyltetrahydrofolate deformylase (EC 3.5.1.10), encoded by purU [b1232].
- ATP + Formate + 5,6,7,8-Tetrahydrofolate → 10-Formyltetrahydrofolate + ADP + Phosphate in the cytoplasm. formate-tetrahydrofolate ligase (EC 6.3.4.3), no gene assigned.
- Glycine + Nicotinamide adenine dinucleotide + 5,6,7,8-Tetrahydrofolate → CO2 + 5,10-Methylenetetrahydrofolate + Nicotinamide adenine dinucleotide - reduced + Ammonium in the cytoplasm. Glycine Cleavage System (EC 1.4.4.2, 1.8.1.4, 2.1.2.10), encoded by gcvH [b2904] and gcvP [b2903] and gcvT [b2905] and lpd [b0116].
- 5,10-Methylenetetrahydrofolate + Nicotinamide adenine dinucleotide phosphate ⇌ 5,10-Methenyltetrahydrofolate + Nicotinamide adenine dinucleotide phosphate - reduced in the cytoplasm. methylenetetrahydrofolate dehydrogenase (NADP) (EC 1.5.1.5), encoded by folD [b0529].
- H2O + 5,10-Methenyltetrahydrofolate → 5-Formyltetrahydrofolate + H+ in the cytoplasm. Tetrahydrofolate aminomethyltransferase (EC 2.1.2.10), encoded by glyA [b2551].
- 2 H+ + 5,10-Methylenetetrahydrofolate + Nicotinamide adenine dinucleotide - reduced → 5-Methyltetrahydrofolate + Nicotinamide adenine dinucleotide in the cytoplasm. 5,10-methylenetetrahydrofolate reductase (NADH) (EC 1.5.1.20), encoded by metF [b3941].

Genes: fau, purU, aldA, gcvH, gcvP, gcvT, lpd, folD, metF, glyA